One subsystem of Nostoc-punctiforme (paromita98/RECONSTRUCTION-OF-GENOME-SCALE-METABOLIC-MODEL), a genome-scale metabolic model of Nostoc punctiforme: 24 reactions and 5 genes.

1. chitobiose N-acetylglucosaminohydrolase, EC 3.2.1.52, 3.2.1.29, 3.2.1.30
   H2O + Chitobiose → 2 N-Acetyl-D-glucosamine  (cytosol)

2. D-Glucosamine 1-phosphate 1,6-phosphomutase, EC 5.4.2.10
   D-Glucosamine1-phosphate ⇌ D-Glucosamine phosphate  (cytosol)
   Genes: NC_010628_1_763421_762084

3. beta-D-Galactosyl-1,4-beta-D-glucosylceramide N-acetylhexosaminohydrolase, EC 3.2.1.52, 3.2.1.29, 3.2.1.30
   H2O + GA2 → N-Acetyl-D-chondrosamine + LacCer  (cytosol)

4. N-Acetylmuramoyl-Ala amidohydrolase, EC 3.5.1.28, 3.4.19.10
   H2O + N-Acetylmuramoyl-Ala ⇌ L-Alanine + N-Acetyl-D-muramoate  (cytosol)

5. Trihexosylceramide N-acetylhexosaminohydrolase, EC 3.2.1.52, 3.2.1.29, 3.2.1.30
   H2O + Globoside → N-Acetyl-D-chondrosamine + Trihexosylceramide  (cytosol)

6. N-Acetyl-D-galactosamine 6-phosphate amidohydrolase, EC 3.5.1.25, 3.5.1.80
   H2O + N-Acetyl-D-galactosamine 6-phosphate ⇌ Acetate + D-Galactosamine 6-phosphate  (cytosol)

7. Acetyl-CoA:D-glucosamine-1-phosphate N-acetyltransferase, EC 2.3.1.157
   Acetyl-CoA + D-Glucosamine1-phosphate → H+ + CoA + N-Acetyl-D-glucosamine1-phosphate  (cytosol)
   Genes: NC_010628_1_1073764_1075092

8. UTP:N-acetyl-alpha-D-glucosamine-1-phosphate uridylyltransferase, EC 2.7.7.23
   UTP + N-Acetyl-D-glucosamine1-phosphate ⇌ PPi + UDP-N-acetylglucosamine  (cytosol)
   Genes: NC_010628_1_1073764_1075092

9. Phosphoenolpyruvate:UDP-N-acetyl-D-glucosamine 1-carboxyvinyl-transferase, EC 2.5.1.7
   Phosphoenolpyruvate + UDP-N-acetylglucosamine → Phosphate + UDP-N-acetylglucosamine enolpyruvate  (cytosol)
   Genes: NC_010628_1_7075951_7074686

10. UDP-N-acetylmuramate:NADP+ oxidoreductase, EC 1.3.1.98, 1.1.1.158
   H+ + NADH + UDP-N-acetylglucosamine enolpyruvate → NAD + UDP-MurNAc  (cytosol)
   Genes: NC_010628_1_547475_548314

11. UDP-N-acetylmuramate:NADP+ oxidoreductase, EC 1.3.1.98, 1.1.1.158
   H+ + NADPH + UDP-N-acetylglucosamine enolpyruvate → NADP + UDP-MurNAc  (cytosol)
   Genes: NC_010628_1_547475_548314

12. N-Acetyl-D-galactosaminyl-(N-acetylneuraminyl)-D-galactosyl-D- glucosylceramide N-acetylhexosaminohydrolase, EC 3.2.1.52, 3.2.1.29, 3.2.1.30
   H2O + GM2 → N-Acetyl-D-chondrosamine + GM3  (cytosol)

13. N-acetylmuramate 6-phosphate hydro-lyase (N-acetyl-D-glucosamine 6-phosphate forming), EC 4.2.1.126
   H2O + MurNAc 6-phosphate → H+ + D-Lactate + N-Acetyl-D-glucosamine 6-phosphate  (cytosol)
   Genes: NC_010628_1_7433017_7432142

14. N-Acetyl-D-glucosamine-6-phosphate amidohydrolase, EC 3.5.1.25, 3.5.1.80
   H2O + N-Acetyl-D-glucosamine 6-phosphate → Acetate + D-Glucosamine phosphate  (cytosol)

15. murein L,D-carboxypeptidase (murein5px4p) (periplasm), EC 3.4.17.13
   H2O + two disacharide linked murein units, pentapeptide crosslinked tetrapeptide (A2pm->D-ala) (middle of chain) ⇌ Ala-Ala + two disacharide linked murein units, tripeptide crosslinked tetrapeptide (A2pm->D-ala) (middle of chain)  (cytosol)

16. murein L,D-carboxypeptidase (murein5p5p) (periplasm), EC 3.4.17.13
   H2O + two linked disacharide pentapeptide murein units (uncrosslinked, middle of chain) ⇌ Ala-Ala + two linked disacharide pentapeptide and tripeptide murein units (uncrosslinked, middle of chain)  (cytosol)

17. murein L,D-carboxypeptidase (murein4p4p) (periplasm), EC 3.4.17.13
   H2O + two linked disacharide tetrapeptide murein units (uncrosslinked, middle of chain) ⇌ D-Alanine + two linked disacharide tetrapeptide and tripeptide murein units (uncrosslinked, middle of chain)  (cytosol)

18. murein L,D-carboxypeptidase (murein4p3p) (periplasm), EC 3.4.17.13
   H2O + two linked disacharide tetrapeptide and tripeptide murein units (uncrosslinked, middle of chain) ⇌ D-Alanine + two linked disacharide tripeptide murein units (uncrosslinked, middle of chain)  (cytosol)

19. murein L,D-carboxypeptidase (murein5px3p) (periplasm), EC 3.4.17.13
   H2O + two disacharide linked murein units, pentapeptide corsslinked tripeptide (A2pm->A2pm) (middle of chain) → Ala-Ala + two disacharide linked murein units, tripeptide crosslinked tripeptide (A2pm->A2pm) (middle of chain)  (cytosol)

20. chitobiose N-acetylglucosaminohydrolase, EC 3.2.1.52, 3.2.1.29, 3.2.1.30
   H2O + Chitobiose → 2 N-Acetyl-beta-D-glucosamine  (cytosol)

21. beta-D-Galactosyl-1,4-beta-D-glucosylceramide N-acetylhexosaminohydrolase, EC 3.2.1.52, 3.2.1.29, 3.2.1.30
   H2O + GA2 → LacCer + N-Acetyl-beta-D-galactosamine  (cytosol)

22. Trihexosylceramide N-acetylhexosaminohydrolase, EC 3.2.1.52, 3.2.1.29, 3.2.1.30
   H2O + Globoside → Trihexosylceramide + N-Acetyl-beta-D-galactosamine  (cytosol)

23. N-Acetyl-D-galactosaminyl-(N-acetylneuraminyl)-D-galactosyl-D- glucosylceramide N-acetylhexosaminohydrolase, EC 3.2.1.52, 3.2.1.29, 3.2.1.30
   H2O + GM2 → GM3 + N-Acetyl-beta-D-galactosamine  (cytosol)

24. N-acetylmuramate 6-phosphate hydro-lyase (N-acetyl-D-glucosamine 6-phosphate forming), EC 4.2.1.126
   H2O + 2-acetamido-3-O-[(1R)-1-carboxylatoethyl]-2-deoxy-6-O-phosphonato-beta-D-glucopyranose → D-Lactate + N-Acetyl-D-glucosamine 6-phosphate  (cytosol)
   Genes: NC_010628_1_7433017_7432142

Subsystem: peptidoglycan recycling I